KG4_re.fbamodel (YunliEricHsieh/IMIC): Pyrimidine metabolism
Organism: an organism or community that the file does not name
36 reactions and 27 genes.
The model file names no subsystems; reactions are grouped by the subsystem or pathway that their identifiers have in BiGG, VMH, KEGG or MetaCyc, so a group may be only a fragment of its pathway.

1. ATP:CMP phosphotransferase (rxn00364_c0), EC 2.7.4.14, 2.7.4.25
   ATP + CMP + H+ <=> ADP + CDP  (cytosol)
   Genes: gene-HLX46_RS08110

2. 2'-Deoxycytidine diphosphate:oxidized-thioredoxin 2'-oxidoreductase (rxn06076_c0), EC 1.17.4.1
   CDP + trdrd => H2O + dCDP + trdox  (cytosol)
   Genes: gene-HLX46_RS02060 and gene-HLX46_RS02050 and gene-HLX46_RS02065

3. ATP:dCDP phosphotransferase (rxn01673_c0), EC 2.7.4.6
   ATP + dCDP <=> ADP + dCTP  (cytosol)
   Genes: gene-HLX46_RS03445

4. dCTP aminohydrolase (dUMP-forming) (rxn05059_c0), EC 3.5.4.30
   2 H2O + dCTP => PPi + NH3 + H+ + dUMP  (cytosol)
   Genes: gene-HLX46_RS00290

5. ATP:dUMP phosphotransferase (rxn01517_c0), EC 2.7.4.9, 2.7.4.4
   ATP + H+ + dUMP <=> ADP + dUDP  (cytosol)
   Genes: gene-HLX46_RS03875

6. ATP:dUDP phosphotransferase (rxn01678_c0), EC 2.7.4.6
   ATP + dUDP <=> ADP + dUTP  (cytosol)
   Genes: gene-HLX46_RS03445

7. dUTP nucleotidohydrolase (rxn01519_c0), EC 3.6.1.19, 3.6.1.23
   H2O + dUTP => PPi + 2 H+ + dUMP  (cytosol)
   Genes: gene-HLX46_RS08680 and gene-HLX46_RS14310

8. 2'-Deoxyuridine 5'-monophosphate phosphohydrolase (rxn01521_c0), EC 3.1.3.5
   H2O + dUMP => Phosphate + Deoxyuridine  (cytosol)
   Genes: (gene-HLX46_RS11830 and gene-HLX46_RS06615) or (gene-HLX46_RS04480 and gene-HLX46_RS00955)

9. 5,10-Methylenetetrahydrofolate:dUMP C-methyltransferase (rxn01520_c0), EC 2.1.1.45
   5-10-Methylenetetrahydrofolate + dUMP => dTMP + Dihydrofolate  (cytosol)
   Genes: gene-HLX46_RS04655

10. Thymidylate 5'-phosphohydrolase (rxn01145_c0), EC 3.1.3.35, 3.1.3.5
   H2O + dTMP => Phosphate + Thymidine  (cytosol)
   Genes: (gene-HLX46_RS04480 and gene-HLX46_RS00955) or (gene-HLX46_RS11830 and gene-HLX46_RS06615)

11. ATP:dTMP phosphotransferase (rxn01513_c0), EC 2.7.4.9, 2.7.4.13, 2.7.4.12
   ATP + H+ + dTMP <=> ADP + dTDP  (cytosol)
   Genes: gene-HLX46_RS03875

12. ATP:dTDP phosphotransferase (rxn01512_c0), EC 2.7.4.6
   ATP + dTDP <=> ADP + TTP  (cytosol)
   Genes: gene-HLX46_RS03445

13. ATP:dCMP phosphotransferase (rxn01219_c0), EC 2.7.4.14, 2.7.4.25
   ATP + H+ + dCMP <=> ADP + dCDP  (cytosol)
   Genes: gene-HLX46_RS08110

14. NADPH:oxidized-thioredoxin oxidoreductase (rxn05289_c0), EC 1.6.4.5, 1.8.1.9
   NADPH + H+ + trdox <=> NADP + trdrd  (cytosol)
   Genes: gene-HLX46_RS02950

15. 2'-Deoxyuridine 5'-diphosphate:oxidized-thioredoxin 2'-oxidoreductase (rxn06075_c0), EC 1.17.4.1
   UDP + trdrd => H2O + dUDP + trdox  (cytosol)
   Genes: gene-HLX46_RS02060 and gene-HLX46_RS02050 and gene-HLX46_RS02065

16. ATP:CDP phosphotransferase (rxn00409_c0), EC 2.7.4.6
   ATP + CDP <=> ADP + CTP  (cytosol)
   Genes: gene-HLX46_RS03445

17. CTP diphosphohydrolase (diphosphate-forming) (rxn00367_c0), EC 3.6.1.8, 3.6.1.-, 3.6.1.65
   H2O + CTP => PPi + CMP + 2 H+  (cytosol)
   Genes: gene-HLX46_RS02360

18. N-Carbamoyl-beta-alanine amidohydrolase (rxn00654_c0), EC 3.5.1.6
   H2O + 2 H+ + 3-Ureidopropanoate => CO2 + NH3 + beta-Alanine  (cytosol)
   Genes: gene-HLX46_RS09220

19. ATP:2'-deoxy-5-hydroxymethylcytidine-5'-diphosphate phosphotransferase (rxn00107_c0), EC 2.7.4.6
   ATP + 2'-Deoxy-5-hydroxymethylcytidine-5'-diphosphate => ADP + 2'-Deoxy-5-hydroxymethylcytidine-5'-triphosphate  (cytosol)
   Genes: gene-HLX46_RS03445

20. 2'-Deoxycytidine 5'-monophosphate phosphohydrolase (rxn01218_c0), EC 3.1.3.-, 3.1.3.5
   H2O + dCMP => Phosphate + Deoxycytidine  (cytosol)
   Genes: (gene-HLX46_RS11830 and gene-HLX46_RS06615) or (gene-HLX46_RS04480 and gene-HLX46_RS00955)

21. Orotidine-5'-phosphate:diphosphate phospho-alpha-D-ribosyl-transferase (rxn01362_c0), EC 2.4.2.10
   PRPP + Orotate => PPi + H+ + Orotidylic acid  (cytosol)
   Genes: gene-HLX46_RS00125

22. orotidine-5'-phosphate carboxy-lyase (UMP-forming) (rxn00710_c0), EC 4.1.1.23
   H+ + Orotidylic acid => CO2 + UMP  (cytosol)
   Genes: gene-HLX46_RS07735

23. Uridine 5'-monophosphate phosphohydrolase (rxn00708_c0), EC 3.1.3.5
   H2O + UMP => Phosphate + Uridine  (cytosol)
   Genes: (gene-HLX46_RS04480 and gene-HLX46_RS00955) or (gene-HLX46_RS11830 and gene-HLX46_RS06615)

24. Uridine ribohydrolase (rxn00797_c0), EC 3.2.2.8, 3.2.2.3
   H2O + Uridine <=> Uracil + D-Ribose  (cytosol)
   Genes: gene-HLX46_RS11685

25. UMP:diphosphate phospho-alpha-D-ribosyltransferase (rxn00711_c0), EC 2.4.2.9
   Uracil + PRPP => PPi + H+ + UMP  (cytosol)
   Genes: gene-HLX46_RS07760 and gene-HLX46_RS07285

26. ATP:UMP phosphotransferase (rxn00119_c0), EC 2.7.4.14, 2.7.4.4, 2.7.4.22
   ATP + H+ + UMP <=> ADP + UDP  (cytosol)
   Genes: gene-HLX46_RS04010

27. Cytidine ribohydrolase (rxn01541_c0), EC 3.2.2.8, 3.2.2.3
   H2O + Cytidine <=> D-Ribose + Cytosine  (cytosol)
   Genes: gene-HLX46_RS11685

28. (S)-Dihydroorotate amidohydrolase (rxn01465_c0), EC 3.5.2.3
   H2O + S-Dihydroorotate <=> H+ + N-Carbamoyl-L-aspartate  (cytosol)
   Genes: gene-HLX46_RS07750

29. Cytidine-5'-monophosphate phosphohydrolase (rxn00363_c0), EC 3.1.3.5, 3.1.3.91
   H2O + CMP => Phosphate + Cytidine  (cytosol)
   Genes: (gene-HLX46_RS04480 and gene-HLX46_RS00955) or (gene-HLX46_RS11830 and gene-HLX46_RS06615)

30. hydrogen-carbonate:L-glutamine amido-ligase (ADP-forming, carbamate-phosphorylating) (rxn00414_c0), EC 6.3.5.5
   H2O + 2 ATP + L-Glutamine + H2CO3 => 2 ADP + Phosphate + L-Glutamate + 2 H+ + Carbamoylphosphate  (cytosol)
   Genes: gene-HLX46_RS07745

31. Carbamoyl-phosphate:L-aspartate carbamoyltransferase (rxn01018_c0), EC 2.1.3.2
   L-Aspartate + Carbamoylphosphate => Phosphate + H+ + N-Carbamoyl-L-aspartate  (cytosol)
   Genes: gene-HLX46_RS07755

32. 3-Ureidoisobutyrate amidohydrolase (rxn03188_c0), EC 3.5.1.6
   H2O + 2 H+ + 3-Ureidoisobutyrate => CO2 + NH3 + 3-Aminoisobutanoate  (cytosol)
   Genes: gene-HLX46_RS09220

33. ATP:UDP phosphotransferase (rxn00117_c0), EC 2.7.4.6
   ATP + UDP <=> ADP + UTP  (cytosol)
   Genes: gene-HLX46_RS03445

34. Uridine triphosphate pyrophosphohydrolase (rxn00463_c0), EC 3.6.1.19, 3.6.1.8
   H2O + UTP => PPi + 2 H+ + UMP  (cytosol)
   Genes: gene-HLX46_RS02360

35. UTP:L-glutamine amido-ligase (ADP-forming) (rxn00412_c0), EC 6.3.4.2
   H2O + ATP + L-Glutamine + UTP => ADP + Phosphate + L-Glutamate + CTP + 2 H+  (cytosol)
   Genes: gene-HLX46_RS05460

36. UTP:ammonia ligase(ADP-forming) (rxn00410_c0), EC 6.3.4.2
   ATP + NH3 + UTP => ADP + Phosphate + CTP + 2 H+  (cytosol)
   Genes: gene-HLX46_RS05460